Lahtvee2016 - Automatically generated model for S. cerevisiae - osmo400_2 (BioModels MODEL1511100013): Oxidative phosphorylation
Organism: Saccharomyces cerevisiae
15 reactions.

- fumarate + H2O <-> malate in the cytosol. Fumarate hydratase, mitochondrial (EC 4.2.1.2), no gene assigned.
- NAD(+) + malate <-> NADH + oxaloacetate in the cytosol. Malate dehydrogenase, cytoplasmic (EC 1.1.1.37), no gene assigned.
- diphosphate + H2O -> 2 phosphate in the cytosol. Inorganic pyrophosphatase (EC 3.6.1.1), no gene assigned.
- ADP [mitochondria] + phosphate [mitochondria] + 3.3 H(+) [cytosol] -> ATP [mitochondria] + 3.3 H(+) [mitochondria] + H2O [mitochondria]. ATP synthase complex, mitochondrial, no gene assigned.
- NADH [cytosol] + ubiquinone-9 [mitochondria] -> NAD(+) [cytosol] + ubiquinol-9 [mitochondria]. External NADH-ubiquinone oxidoreductase 1, mitochondrial (EC 1.6.5.3), no gene assigned.
- NADH + ubiquinone-9 -> NAD(+) + ubiquinol-9 in the mitochondria. NADH-ubiquinone oxidoreductase, mitochondrial (EC 1.6.5.3), no gene assigned.
- NAD(+) + malate <-> NADH + oxaloacetate in the mitochondria. Malate dehydrogenase, mitochondrial (EC 1.1.1.37), no gene assigned.
- FADH2 + ubiquinone-9 <-> FAD + ubiquinol-9 in the mitochondria. Succinate dehydrogenase [ubiquinone] cytochrome b subunit, mitochondrial (EC 1.3.5.1), no gene assigned.
- ubiquinone-9 [mitochondria] + formate [cytosol] -> CO2 [cytosol] + 2 H(+) [extracellular] + ubiquinol-9 [mitochondria]. Formate dehydrogenase (EC 1.2.2.1), no gene assigned.
- O2 [mitochondria] + 4 H(+) [mitochondria] + 4 ferrocytochrome c [mitochondria] -> 4 H(+) [cytosol] + 2 H2O [mitochondria] + 4 ferricytochrome c [mitochondria]. Cytochrome c oxidase subunit 1 (EC 1.9.3.1), no gene assigned.
- NADPH [cytosol] + 2 ferricytochrome c [mitochondria] -> NADP(+) [cytosol] + 2 ferrocytochrome c [mitochondria]. NADPH--cytochrome P450 reductase (EC 1.6.2.4), no gene assigned.
- 2 H(+) [mitochondria] + 2 ferricytochrome c [mitochondria] + ubiquinol-9 [mitochondria] -> ubiquinone-9 [mitochondria] + 2 H(+) [cytosol] + 2 ferrocytochrome c [mitochondria]. Cytochrome b-c1 complex subunit Rieske, mitochondrial (EC 1.10.2.2), no gene assigned.
- fumarate + H2O <-> malate in the mitochondria. Fumarate hydratase, mitochondrial (EC 4.2.1.2), no gene assigned.
- FADH2 + fumarate -> FAD + succinate in the mitochondria. Fumarate reductase, no gene assigned.
- FAD + succinate <-> FADH2 + fumarate in the mitochondria. Succinate dehydrogenase [ubiquinone] cytochrome b subunit, mitochondrial (EC 1.3.5.1), no gene assigned.